One subsystem of Gut microbiome atlas model msp_0041, a genome-scale metabolic model of Prevotella copri 1 (metagenomic species pangenome msp_0041): 6 reactions.
The model file names no subsystems; reactions are grouped by the subsystem or pathway that their identifiers have in BiGG, VMH, KEGG or MetaCyc, so a group may be only a fragment of its pathway.

1. (S)-3-Hydroxydodecanoyl-CoA hydro-lyase, EC 4.2.1.17, 4.2.1.74
   (S)-3-Hydroxydodecanoyl-CoA <-> H2O + (2E)-Dodecenoyl-CoA  (cytosol)

2. (S)-3-Hydroxyhexadecanoyl-CoA hydro-lyase, EC 4.2.1.17, 4.2.1.74
   (S)-3-Hydroxyhexadecanoyl-CoA <-> H2O + (2E)-Hexadecenoyl-CoA  (cytosol)

3. (S)-3-Hydroxytetradecanoyl-CoA hydro-lyase, EC 4.2.1.17, 4.2.1.74
   (S)-3-Hydroxytetradecanoyl-CoA <-> H2O + (2E)-Tetradecenoyl-CoA  (cytosol)

4. (S)-Hydroxydecanoyl-CoA hydro-lyase, EC 4.2.1.17, 4.2.1.74
   (S)-Hydroxydecanoyl-CoA <-> H2O + (2E)-Decenoyl-CoA  (cytosol)

5. (S)-Hydroxyoctanoyl-CoA hydro-lyase, EC 4.2.1.17, 4.2.1.74
   (S)-Hydroxyoctanoyl-CoA <-> H2O + (2E)-Octenoyl-CoA  (cytosol)

6. (S)-Hydroxyhexanoyl-CoA hydro-lyase, EC 4.2.1.17, 4.2.1.74
   (S)-Hydroxyhexanoyl-CoA <-> H2O + (2E)-Hexenoyl-CoA  (cytosol)

Subsystem: Fatty acid elongation